One subsystem of AGORA2 Streptococcus nov ERR2221358, a genome-scale metabolic model of Streptococcus nov ERR2221358, version 2.01: 3 reactions and 1 gene.

1. Myo-Inositol 1-Phosphatase, EC 3.1.3.25
   H2O + 1D-myo-inositol 1-phosphate(2-) -> myo-inositol + phosphate  (cytosol)
   Genes: ERR2221358.contigs.RAST.CDS.1570

2. Myo-Inositol 3-Phosphatase, EC 3.1.3.25
   H2O + 1D-myo-inositol 3-phosphate(2-) -> myo-inositol + phosphate  (cytosol)
   Genes: ERR2221358.contigs.RAST.CDS.1570

3. Myo-Inositol 4-Phosphatase, EC 3.1.3.25
   H2O + 1D-myo-inositol 4-phosphate(2-) -> myo-inositol + phosphate  (cytosol)
   Genes: ERR2221358.contigs.RAST.CDS.1570

Subsystem: Inositol phosphate metabolism